genericHuman2 (SysBioChalmers/LiverCellMetabolismSimulation): Propanoate metabolism
Organism: Homo sapiens
17 reactions and 46 genes.

1. HMR_0153, EC 6.2.1.17, 6.2.1.1, 3.1.2.2
   ATP + CoA + propanoate -> AMP + PPi + propanoyl-CoA  (cytosol)
   Genes: ACSS3 or ACSS2 or ACSS1

2. HMR_4331, EC 6.2.1.17, 6.2.1.1
   AMP + propanoyl-CoA <-> CoA + propinol adenylate  (cytosol)
   Genes: ACSS3 or ACSS2 or ACSS1

3. HMR_8078
   H2O + OAA + propanoyl-CoA -> 2-methylcitrate + CoA  (cytosol)

4. HMR_3797, EC 6.2.1.17
   ATP + CoA + propanoate -> AMP + PPi + propanoyl-CoA  (mitochondrion)
   Genes: ACSS3 or ACSS2 or ACSS1

5. HMR_3212, EC 1.3.99.3
   FAD + propanoyl-CoA <-> acrylyl-CoA + FADH2  (mitochondrion)
   Genes: ACAD10 or ACADM or ACADS or ACAD8 or ACAD9 or ACADSB or ACAD11

6. HMR_3800, EC 1.2.7.2
   2-oxobutyrate + CoA + NAD+ -> CO2 + H+ + NADH + propanoyl-CoA  (mitochondrion)

7. HMR_4105, EC 4.1.1.9
   malonyl-CoA -> acetyl-CoA + CO2  (cytosol)
   Genes: MLYCD

8. HMR_4106, EC 4.1.1.9
   malonyl-CoA -> acetyl-CoA + CO2  (mitochondrion)
   Genes: MLYCD

9. HMR_4107, EC 4.1.1.9
   malonyl-CoA -> acetyl-CoA + CO2  (compartment p)
   Genes: MLYCD

10. HMR_4459, EC 6.2.1.1, 6.2.1.17
   ATP + propanoate -> PPi + propinol adenylate  (cytosol)
   Genes: ACSS3 or ACSS2 or ACSS1

11. HMR_4460, EC 6.2.1.1, 6.2.1.17
   ATP + propanoate <-> PPi + propinol adenylate  (mitochondrion)
   Genes: ACSS3 or ACSS2 or ACSS1

12. HMR_4464, EC 4.1.1.4
   acetoacetate -> acetone + CO2  (mitochondrion)

13. HMR_4741, EC 3.1.2.4
   3-hydroxypropionyl-CoA + H2O -> CoA + hydracrylate  (mitochondrion)
   Genes: HIBCH

14. HMR_4497, EC 1.1.1.59
   hydracrylate + NAD+ -> 3-oxopropanoate + H+ + NADH  (mitochondrion)
   Genes: DHCR24

15. HMR_4282, EC 1.2.1.18, 1.2.1.27
   3-oxopropanoate + CoA + NAD+ -> acetyl-CoA + CO2 + H+ + NADH  (mitochondrion)
   Genes: ALDH6A1

16. 3-Oxopropionyl Coenzyme A:NAD+ Oxidoreductase
   H+ + malonyl-CoA + NADPH <-> H2O + NADP+ + 3-oxopropionyl-CoA  (mitochondrion)

17. HMR 9804, EC 1.1.1.-
   3-hydroxypropionyl-CoA + NADP+ <-> H+ + NADPH + 3-oxopropionyl-CoA  (mitochondrion)
   Genes: HSD17B14 or HSD3B7 or DHRS2 or HTATIP2 or ENSG00000112474 or RDH10 or MDH1B or RDH12 or CBR4 or CTBP1 or RDH13 or BDH2 or HSD11B1L or SDR9C7 or SDR16C5 or HSD11B2 or SDR42E2 or SDR42E1 or WWOX or AKR1C1 or ENSG00000196326 or ADH5 or AKR1B10 or HSD17B11 or AKR1C4 or HSD17B8 or ENSG00000225312 or AKR1B15 or ENSG00000228357 or ENSG00000228712 or ENSG00000232357 or RDH14